Lysine biosynthesis in Gardnerella vaginalis
Subsystem of 2702.523 (emmamglass/bacterialvaginosis_interactions), a genome-scale metabolic model of Gardnerella vaginalis. It holds 3 reactions and 5 genes.
The model file names no subsystems; reactions are grouped by the subsystem or pathway that their identifiers have in BiGG, VMH, KEGG or MetaCyc, so a group may be only a fragment of its pathway.
Gene identifiers with a prefix, such as sanw:G7063_06460, appear to be sequence matches in KEGG and can belong to other species.

1. Udp-N-Acetylmuramoyl-L-Alanyl-D-Glutamate:(L)-Meso-2,6-Diaminoheptanedioate Gamma-Ligase (Adp-Forming) (rxn02011_c), EC 6.3.2.13
   meso-2,6-Diaminopimelate + UDP-N-acetylmuramoyl-L-alanyl-D-glutamate + ATP → UDP-N-acetylmuramoyl-L-alanyl-D-gamma-glutamyl-meso-2-6-diaminopimelate + ADP + Phosphate + H+  (cytosol)
   Genes: sanw:G7063_06460 or bad:BAD_1085

2. UDP-N-acetylmuramoyl-L-alanyl-D-glutamyl-meso-2,6-diaminopimeloyl-D-alanyl-D-alanine synthetase (rxn13914_c), EC 6.3.2.10, 6.3.2.15
   Ala-Ala + ATP + UDP-N-acetylmuramoyl-L-alanyl-D-gamma-glutamyl-meso-2-6-diaminopimelate ⇌ UDP-N-acetylmuramoyl-L-alanyl-D-glutamyl-6-carboxy-L-lysyl-D-alanyl- D-alanine + ADP + Phosphate + H+  (cytosol)
   Genes: gvh:HMPREF9231_1087 or slac:SKTS_14590

3. N-Succinyl-LL-2,6-diaminoheptanedioate amidohydrolase (rxn01973_c), EC 3.5.1.18
   N-Succinyl-L-2,6-diaminopimelate + H2O ⇌ LL-2,6-Diaminopimelate + Succinate  (cytosol)
   Genes: sgo:SGO_0459